Xenobiotics metabolism in Salmonella enterica subsp enterica serovar Newport str CVM N18486
Subsystem of AGORA2 Salmonella enterica subsp enterica serovar Newport str CVM N18486, a genome-scale metabolic model of Salmonella enterica subsp enterica serovar Newport str CVM N18486, version 2.01. It holds 48 reactions and 40 genes.

reaction | equation | compartment | EC | gene rule | PMID
alcophosphamide:NAD+ oxidoreductase | Aldophosphamide + H+ + NADH <-> Alcophosphamide + NAD+ | cytosol | - | SEEN486_RS08790 or SEEN486_RS17160 or WP_000864924.1 or SEEN486_RS18085 or WP_000152553.1 | -
2-carboxybenzaldehyde dehydrogenase | H2O + NAD+ + o-Formylbenzoic acid <-> 2 H+ + NADH + Phthalate | cytosol | - | WP_001289141.1 or WP_000799940.1 or SEEN486_RS03940 | -
2-Hydroxy-6-oxo-6-(2-carboxyphenyl)-hexa-2,4-dienoate hydrolase | 2-Hydroxy-6-oxo-6-(2-carboxyphenyl)-hexa-2,4-dienoate + H2O <-> H+ + 2-Oxopent-4-enoate + Phthalate | cytosol | - | SEEN486_RS19580 | -
2-Hydroxy-6-oxo-(2-aminophenyl)-hexa-2,4-dienoate benzoylhydrolase | 2-Hydroxy-6-oxo-(2-aminophenyl)-hexa-2,4-dienoate + H2O <-> anthranilate + H+ + 2-Oxopent-4-enoate | cytosol | - | SEEN486_RS19580 | -
2-Hydroxy-6-oxo-octa-2,4-dienoate acylhydrolase | 2-Hydroxy-6-oxo-octa-2,4-dienoate + H2O <-> H+ + 2-Oxopent-4-enoate + Propionate | cytosol | - | SEEN486_RS19580 | -
2-chloro-2,5-dihydro-5-oxofuran-2-acetate lyase | H+ + 2,3,5-Trichloro-cis,cis-muconate <-> Hydrochloric Acid + 2,5-Dichloro-carboxymethylenebut-2-en-4-olide | cytosol | - | WP_001129708.1 | -
3-Chloro-cis,cis-muconate cycloisomerisation | 3-Chloro-cis,cis-muconate + H+ <-> Hydrochloric Acid + 4-Carboxymethylenebut-2-en-4-olide | cytosol | - | WP_001129708.1 | -
2,5-Dichloro-cis,cis-muconate synthase | Hydrochloric Acid + trans-2-Chlorodienelactone <-> 2,5-Dichloro-cis,cis-muconate + H+ | cytosol | - | WP_001129708.1 | -
Dichloromethane chloride-lyase (chloride-hydrolysing) | Dichloromethane + H2O <-> 2 Hydrochloric Acid + formaldehyde | cytosol | - | SEEN486_RS02320 or WP_000281718.1 or SEEN486_RS05905 | -
formaldehyde:NAD+ oxidoreductase (mycothiol-formylating) | formaldehyde + Mycothiol + NAD+ <-> H+ + NADH + S-Formylmycothiol | cytosol | - | SEEN486_RS03940 or WP_000799940.1 or WP_001289141.1 | -
Cyclohexylamine:oxygen oxidoreductase (deaminating) | Cyclohexylamine + H2O + O2 -> Cyclohexanone + Hydrogen peroxide + Ammonium | cytosol | - | SEEN486_RS22645 or WP_000989165.1 | -
cyclohexane-1,2-dione acylhydrolase (decyclizing) | 6-Oxohexanoate + H+ <-> Cyclohexan-1,2-dione + H2O | cytosol | - | SEEN486_RS20335 | -
Cyanohydrin benzaldehyde-lyase | Cyanohydrin <-> hydrogen cyanide + Ketone | cytosol | - | WP_001186147.1 | -
cis-2-Chloro-4-carboxymethylenebut-2-en-1,4-olide cis-trans-isomerase | cis-2-Chlorodienelactone <-> trans-2-Chlorodienelactone | cytosol | - | SEEN486_RS20330 | -
cis-3-Chloro-2-propene-1-ol:NAD+ oxidoreductase | cis-3-Chloro-2-propene-1-ol + NAD+ <-> cis-3-Chloroallyl aldehyde + H+ + NADH | cytosol | - | SEEN486_RS08790 or WP_000864924.1 or WP_000152553.1 or SEEN486_RS18085 or SEEN486_RS17160 | -
Cephalosporin-C acetylhdrolase | Cephalosporin C + H2O <-> Acetate + Deacetylcephalosporin C + H+ | cytosol | - | WP_000213959.1 | -
2,2-Dialkylglycine carboxylyase(amino-transferring) | 2,2-Dialkylglycine + 2 H+ + Pyruvate <-> L-alanine + CO2 + Dialkyl ketone | cytosol | - | WP_000780209.1 | -
Malonyl-CoA:3,4-dichloroaniline N-malonyltransferase | 3,4-Dichloroaniline + Malonyl-CoA <-> N-(3,4-Dichlorophenyl)-malonamate + CoA | cytosol | - | WP_000200329.1 or SEEN486_RS17240 | -
5,6-dihydro-5-fluorouracil amidohydrolase | 5,6-Dihydro-5-fluorouracil + H2O <-> alpha-Fluoro-beta-ureidopropionic acid + H+ | cytosol | - | SEEN486_RS21795 | -
5-deoxy-5-fluorocytidine aminohydrolase | 5-Deoxy-5-fluorocytidine + H2O + H+ <-> 5-Deoxy-5-fluorouridine + Ammonium | cytosol | - | SEEN486_RS12155 | -
N-Formimino-L-aspartate iminohydrolase | H2O + N-Formimino-L-aspartate <-> N-Formyl-L-aspartate + Ammonium | cytosol | - | SEEN486_RS12080 | -
ATP:5-fluorodeoxyuridine 5-phosphotransferase | 5-Fluorodeoxyuridine + ATP <-> 5-Fluorodeoxyuridine monophosphate + ADP | cytosol | - | WP_001173663.1 | -
5-fluoromuconolactone lyase (decyclizing) | 2-Fluoro-cis,cis-muconate + H+ <-> 5-Fluoromuconolactone | cytosol | - | WP_001129708.1 | -
ATP:5-fluorouridine 5-phosphotransferase | 5-Fluorouridine + ATP <-> 5-Fluorouridine monophosphate + ADP | cytosol | - | SEEN486_RS01130 or WP_001670246.1 | -
5-fluorouridine monophosphate:diphosphate phospho-alpha-D-ribosyl-transferase | 5-Fluorouracil + H+ + 5-Phospho-alpha-D-ribose 1-diphosphate <-> 5-Fluorouridine monophosphate + Diphosphate | cytosol | - | WP_000334205.1 or SEEN486_RS21215 | -
ATP:guanidinoethyyl-methyl-phosphate phosphotransferase | ATP + Guanidinoethyl methyl phosphate <-> ADP + H+ + N-Phosphoguanidinoethyl methyl phosphate | cytosol | - | SEEN486_RS21920 or WP_000529555.1 | -
Trichloroethanol:NAD+ Oxidoreductase | Chloral Hydrate + H+ + NADH -> Trichloroethanol + H2O + NAD+ | cytosol | 1.1.1.1 | SEEN486_RS08790 or SEEN486_RS17160 or WP_000864924.1 or WP_000152553.1 or SEEN486_RS18085 | -
4-Hydroxymethylsalicylaldehyde: NAD+ Oxidoreductase | 2-Hydroxy-4-hydroxymethyl-benzaldehyde + H2O + NAD+ <-> 4-Hydroxymethylsalicylate + 2 H+ + NADH | cytosol | - | SEEN486_RS03940 or WP_000799940.1 or WP_001289141.1 | -
1-Hydroxy-2-naphthaldehyde: NAD+ Oxidoreductase | 1-Hydroxy-2-naphthaldehyde + H2O + NAD+ <-> 1-Hydroxy-2-naphthoate + 2 H+ + NADH | cytosol | - | SEEN486_RS03940 or WP_001289141.1 or WP_000799940.1 | -
2-hydroxy-6-oxocyclohexane-1-carbonyl-CoA hydrolase (decyclizing) | 6-Oxo-2-hydroxycyclohexane-1-carboxyl-CoA + H2O <-> 3-Hydroxypimelyl-CoA + H+ | cytosol | - | SEEN486_RS20420 or WP_000425488.1 | -
6-oxocyclohex-1-ene-1-carbonyl-CoA hydrolase (decyclizing) | 6-Ketoxycyclohex-1-ene-1-carboxyl-CoA + 2 H2O <-> 3-Hydroxypimelyl-CoA + H+ | cytosol | - | SEEN486_RS19580 | -
4-hydroxy-5-phenyltetrahydro-1,3-oxazin-2-one:NAD+ oxidoreductase | 4-Hydroxy-5-phenyltetrahydro-1,3-oxazin-2-one + NAD+ <-> 5-Phenyl-1,3-oxazinane-2,4-dione + H+ + NADH | cytosol | - | SEEN486_RS08790 or WP_000152553.1 or WP_000864924.1 or SEEN486_RS18085 or SEEN486_RS17160 | -
3-Isopropylbut-3-enoyl-CoA thioesterase | 3-Isopropylbut-3-enoyl-CoA + H2O <-> 3-Isopropylbut-3-enoic acid + CoA + 2 H+ | cytosol | - | WP_000425488.1 or SEEN486_RS20420 | -
4-Isopropenyl-2-oxy-cyclohexanecarboxyl-CoA Hydrolase | 4-Isopropenyl-2-ketocyclohexane-1-carboxyl-CoA + H2O <-> 3-Isopropenylpimelyl-CoA + H+ | cytosol | - | SEEN486_RS19580 | -
2-Ketocyclohexane-1-carboxyl-CoA Hydrolase | 2-Oxocyclohexane-1-carbonyl-CoA + H2O <-> 2 H+ + Pimeloyl-CoA | cytosol | - | SEEN486_RS20420 or WP_000425488.1 | -
ATP:5-methyldeoxycytidine-5-phosphate phosphotransferase | ATP + Deoxy-5-methylcytidylate <-> 5-Methyldeoxycytidine diphosphate + ADP | cytosol | - | WP_000224567.1 | -
3-Methylsalicylaldehyde: NAD+ Oxidoreductase | H2O + 2-Hydroxy-3-methylbenzaldehyde + NAD+ <-> 3-Methylsalicylate + 2 H+ + NADH | cytosol | - | SEEN486_RS03940 or WP_000799940.1 or WP_001289141.1 | -
1-Naphthaldehyde: NAD+ Oxidoreductase | 1-Naphthaldehyde + H2O + NAD+ <-> alpha-Naphthoic acid + 2 H+ + NADH | cytosol | - | SEEN486_RS03940 or WP_000799940.1 or WP_001289141.1 | -
2-Naphthaldehyde: NAD+ Oxidoreductase | 2-Naphthaldehyde + H2O + NAD+ <-> beta-Naphthoic acid + 2 H+ + NADH | cytosol | - | SEEN486_RS03940 or WP_001289141.1 or WP_000799940.1 | -
6-Oxo-2-hydroxy-7-(4-chlorophenyl)-3,8,8-trichloroocta-2E,4E,7E-trienoate hydrolase | 6-Oxo-2-hydroxy-7-(4-chlorophenyl)-3,8,8-trichloroocta-2E,4E,7E- trienoate + H2O <-> 2-(4-Chlorophenyl)-3,3-dichloropropenoate + H+ + 2-Hydroxy-3-chloropenta-2,4-dienoate | cytosol | - | SEEN486_RS19580 | -
Penicillin hydrolase | H2O + Penicillin <-> H+ + Penicilloic acid | cytosol | - | SEEN486_RS21795 | -
Penicillin G Hydrolase | H2O + Penicillin G -> Benzylpenicilloic acid + H+ | cytosol | - | SEEN486_RS21795 | -
Paraoxon Hydrolase | H2O + Paraoxon <-> 4-nitrophenolate + Diethylphosphoric acid + H+ | cytosol | - | SEEN486_RS11615 or WP_001530701.1 | -
Parathion Hydrolase | H2O + Parathion <-> 4-nitrophenolate + Diethylthiophosphoric acid + H+ | cytosol | - | SEEN486_RS11615 or WP_001530701.1 | -
2-phenyl-1,3-propanediol monocarbamate:NAD+ oxidoreductase | 2-Phenyl-1,3-propanediol monocarbamate + NAD+ <-> 3-Carbamoyl-2-phenylpropionaldehyde + H+ + NADH | cytosol | - | SEEN486_RS17160 or WP_000152553.1 or WP_000864924.1 or SEEN486_RS18085 or SEEN486_RS08790 | -
trans-3-Chloro-2-propene-1-ol:NAD+ oxidoreductase | NAD+ + trans-3-Chloro-2-propene-1-ol <-> H+ + NADH + trans-3-Chloroallyl aldehyde | cytosol | - | WP_000864924.1 or WP_000152553.1 or SEEN486_RS18085 or SEEN486_RS17160 or SEEN486_RS08790 | -
6-thioinosine 5-monophosphate:NAD+ oxidoreductase | 6-Thioinosine 5-monophosphate + H2O + NAD+ <-> 6-Thioxanthine 5-monophosphate + H+ + NADH | cytosol | - | WP_000944174.1 | -
ATP:viomycin O-phosphotransferase | ATP + Viomycin <-> ADP + H+ + O-Phosphoviomycin | cytosol | - | WP_000002900.1 or SEEN486_RS07565 | -

Genes: SEEN486_RS08790, SEEN486_RS17160, WP_000864924.1, SEEN486_RS18085, WP_000152553.1, WP_001289141.1, WP_000799940.1, SEEN486_RS03940, WP_001129708.1, SEEN486_RS22645, WP_000989165.1, SEEN486_RS20335, WP_001186147.1, SEEN486_RS20330, WP_000213959.1, WP_000780209.1, WP_000200329.1, SEEN486_RS17240, SEEN486_RS02320, WP_000281718.1, SEEN486_RS05905, SEEN486_RS21795, SEEN486_RS12155, SEEN486_RS12080, WP_001173663.1, SEEN486_RS01130, WP_001670246.1, WP_000334205.1, SEEN486_RS21215, SEEN486_RS21920, WP_000529555.1, SEEN486_RS19580, SEEN486_RS20420, WP_000425488.1, WP_000224567.1, SEEN486_RS11615, WP_001530701.1, WP_000944174.1, WP_000002900.1, SEEN486_RS07565